One subsystem of Path2Models BMID000000141421, a genome-scale metabolic model of Bacillus cereus (strain ATCC 10987): 15 reactions and 14 genes.
The model assigns no subsystems; reactions are grouped by the KEGG pathway of their KEGG reaction, so a group may be only a fragment of its pathway. Arrows are two-way because the pipeline did not curate directions.

reaction | equation | compartment | EC | gene rule | PMID
L-Glutamate:ammonia ligase (ADP-forming) | H(+) + L-glutamine zwitterion + ADP + phosphate <-> NH4(+) + ATP + L-glutamate | intracellular | 6.3.1.2 | BCE_3731 or BCE_0553 | -
L-Glutamate:NADP+ oxidoreductase (transaminating) | H(+) + 2-oxoglutarate + L-glutamine zwitterion + NADPH <-> NADP(+) + 2 L-glutamate | intracellular | 1.4.1.13 | BCE_0585 or BCE_1617 or BCE_1674 or BCE_1259 or BCE_1828 or BCE_2280 | -
L-glutamate:NAD+ oxidoreductase (transaminating) | H(+) + NADH(2-) + 2-oxoglutarate + L-glutamine zwitterion <-> NAD(+) + 2 L-glutamate | intracellular | 1.4.1.14 | BCE_0585 or BCE_1617 or BCE_1674 or BCE_1259 or BCE_1828 or BCE_2280 | -
L-glutamate:NAD+ oxidoreductase (deaminating) | H2O + NAD(+) + L-glutamate <-> H(+) + NADH(2-) + NH4(+) + 2-oxoglutarate | intracellular | 1.4.1.2, 1.4.1.3, 1.4.1.4 | BCE_1617 or BCE_0585 or BCE_1674 | -
L-Glutamate:NADP+ oxidoreductase (deaminating) | H2O + NADP(+) + L-glutamate <-> H(+) + NH4(+) + 2-oxoglutarate + NADPH | intracellular | 1.4.1.13, 1.4.1.2, 1.4.1.3, 1.4.1.4 | BCE_0585 or BCE_1617 or BCE_1674 | -
Ammonia:ferredoxin oxidoreductase | 7 H(+) + nitrite + 6 reduced ferredoxin <-> NH4(+) + 6 oxidized ferredoxin + 2 H2O | intracellular | 1.7.7.1 | BCE_1547 | -
reduced ferredoxin:dinitrogen oxidoreductase (ATP-hydrolysing) | 8 H(+) + 8 reduced ferredoxin + 16 H2O + 16 ATP + dinitrogen <-> 2 NH4(+) + 8 oxidized ferredoxin + 16 ADP + 16 phosphate + H2 | intracellular | 1.18.6.1 | BCE_1492 or BCE_3555 | -
Reduced flavodoxin:dinitrogen oxidoreductase (ATP-hydrolysing) | H2O + ATP + 6 a reduced flavodoxin + dinitrogen <-> 2 NH4(+) + 6 an oxidized flavodoxin + ADP + phosphate | intracellular | 1.19.6.1 | BCE_1492 or BCE_3555 | -
Carbon-dioxide:ammonia ligase (ADP-forming,carbamate-phosphorylating) | 3 H(+) + carbamoyl phosphate(2-) + 2 ADP + phosphate <-> CO(2) + NH4(+) + H2O + 2 ATP | intracellular | 6.3.4.16 | BCE_0475 | -
carbonate hydro-lyase (carbon-dioxide-forming) | H(+) + bicarbonate <-> CO(2) + H2O | intracellular | 1.6.5.4, 4.2.1.1 | BCE_4948 | -
NIRBD-RXN.c | 5 H(+) + 3 NADH(2-) + nitrite <-> NH4(+) + 2 H2O + 3 NAD(+) | intracellular | 1.6.6.-, 1.7.1.4 | BCE_1547 | -
Nitrite reductase (NAD(P)H) | 5 H(+) + nitrite + 3 NADPH <-> NH4(+) + 2 H2O + 3 NADP(+) | intracellular | 1.7.1.4 | BCE_1547 | -
ammonia:ferricytochrome-c oxidoreductase | 6 H(+) + nitrite + 6 ferrocytochrome c <-> NH4(+) + 2 H2O + 6 ferricytochrome c | intracellular | 1.7.2.2 | BCE_1547 | -
ethylnitronate:oxygen 2-oxidoreductase (nitrite-forming) | H(+) + nitrite + H2O + flavin mononucleotide + acetaldehyde <-> FMNH2 + nitroethane + dioxygen | intracellular | 1.13.12.16 | BCE_1483 | -
ATP:carbamate phosphotransferase | ATP + carbamate <-> carbamoyl phosphate(2-) + ADP | intracellular | 2.7.2.2, 6.3.4.16 | BCE_0475 | -

Subsystem: Nitrogen metabolism